# Triacylglycerol Degradation TG(20:1(13Z)/20:0/18:2(9Z,12Z)) (SMP0013850, PW014714)

Organism: Arabidopsis thaliana
Category: Metabolite Pathway / Metabolic

## Reactions
1. Water + TG(20:1(13Z)/20:0/18:2(9Z,12Z)) => DG(20:1(13Z)/20:0/0:0) + Linoleic acid + Hydrogen Ion; enzyme: triacylglycerol lipase (SDP1); EC 3.1.1.3
2. Water + DG(20:1(13Z)/20:0/0:0) => MG(0:0/20:0/0:0) + Hydrogen Ion + Paullinic acid; enzyme: diglyceride lipase (?); EC 3.1.1.34/3.1.1.79
3. MG(0:0/20:0/0:0) => MG(20:0/0:0/0:0); spontaneous
4. Water + MG(20:0/0:0/0:0) => Glycerol + Arachidic acid + Hydrogen Ion; enzyme: acylhydrolase (DSEL); EC 3.1.1.23
5. Glycerol + Adenosine triphosphate <=> Adenosine diphosphate + Hydrogen Ion + Glycerol 3-phosphate; enzyme: glycerol kinase (NHO1); EC 2.7.1.30
6. Transport: Glycerol 3-phosphate [Cytosol] => Glycerol 3-phosphate [Mitochondrial Inner Membrane]; transporter: glycerol 3-phosphate transporter (?)
7. Glycerol 3-phosphate + an electron-transfer quinone => Glycerone phosphate + electron-transfer quinol; enzyme: glycerol-3-phosphate dehydrogenase (SDP6); EC 1.1.5.3

## Linked pathways
diacylglycerol and triacylglycerol biosynthesis via TG(20:1(13Z)/20:0/18:2(9Z,12Z))

## Proteins
glycerol kinase (NHO1, Q9M8L4); acylhydrolase (DSEL, O49523); glycerol 3-phosphate transporter (?, Z0Z000); glycerol-3-phosphate dehydrogenase (SDP6, Q9SS48); diglyceride lipase (?, Z0Z000); triacylglycerol lipase (SDP1, Q9LZA6)

## Metabolites
Adenosine diphosphate; Adenosine triphosphate; Arachidic acid; DG(20:1(13Z)/20:0/0:0); Glycerol; Glycerol 3-phosphate; Glycerone phosphate; Hydrogen Ion; Linoleic acid; MG(0:0/20:0/0:0); MG(20:0/0:0/0:0); Paullinic acid; TG(20:1(13Z)/20:0/18:2(9Z,12Z)); Water; an electron-transfer quinone; electron-transfer quinol

## Description
In higher plants, the primary seed storage reserve is triacylglycerol rather than carbohydrates. Thus, triacylglycerol degradation is an important pathway from which plants obtain energy for growth. First, triacylglycerol lipase, an enzyme localized to the oil body (storage vacuole) membrane, catalyzes the conversion of a triglyceride into a 1,2-diglyceride. Second, the predicted enzyme diglyceride lipase (coloured orange in the image) is theorized to catalyze the conversion of a 1,2-diglyceride iinto a 2-acylglycerol. Third, a 2-acylglycerol is spontaneously converted into a 1-monoglyceride. Fourth, acylhydrolase catalyzes the conversion of a 1-monoglyceride into glycerol. Fifth, glycerol kinase catalyzes the conversion of glycerol into glycerol 3-phosphate. Sixth, glycerol-3-phosphate dehydrogenase (coloured dark green in the image), localized to the mitochondrial inner membrane, catalyzes the conversion of glycerol 3-phosphate into glycerone phosphate.

## References
PMID 22303259, PMID 21477884, PMID 14756771, PMID 12586344, PMID 11130712, PMID 27862469, PMID 11130713